One subsystem of EMBL GEMs Ureaplasma parvum serovar 3 str ATCC 27815, a genome-scale metabolic model of Ureaplasma parvum serovar 3 str ATCC 27815: 8 reactions and 4 genes.
The model file names no subsystems; reactions are grouped by the subsystem or pathway that their identifiers have in BiGG, VMH, KEGG or MetaCyc, so a group may be only a fragment of its pathway.

1. Adenosylhomocysteinase, EC 3.3.1.1
   S-Adenosyl-L-homocysteine + H2O ⇌ Adenosine + L-Homocysteine  (cytosol)

2. Homocysteine S-methyltransferase, EC 2.1.1.10
   S-Adenosyl-L-methionine + L-Homocysteine → S-Adenosyl-L-homocysteine + H+ + L-Methionine  (cytosol)

3. Cytosine 5 methyltransferase, EC 2.1.1.37
   S-Adenosyl-L-methionine + Cytosine ⇌ S-Adenosyl-L-homocysteine + H+ + 5-Methylcytosine  (cytosol)
   Genes: WP_006688637.1

4. Methionine adenosyltransferase, EC 2.5.1.6
   ATP + H2O + L-Methionine → S-Adenosyl-L-methionine + Phosphate + Diphosphate  (cytosol)
   Genes: WP_006688973.1

5. Methionine oxidation (spontaneous)
   Hydrogen peroxide + L-Methionine → H2O + L-Methionine Sulfoxide  (cytosol)
   Genes: none (spontaneous)

6. L-methionine-S-oxide reductase, EC 1.8.4.14
   L-Methionine Sulfoxide + Reduced thioredoxin → H2O + L-Methionine + Oxidized thioredoxin  (cytosol)
   Genes: WP_006688929.1 or (WP_006688452.1 and WP_006688929.1)

7. Methionine oxidation 2 (spontaneous)
   Hydrogen peroxide + L-Methionine → H2O + L-methionine-R-sulfoxide  (cytosol)
   Genes: none (spontaneous)

8. L-methionine-R-sulfoxide reductase, EC 1.8.4.14
   L-methionine-R-sulfoxide + Reduced thioredoxin → H2O + L-Methionine + Oxidized thioredoxin  (cytosol)
   Genes: WP_006688929.1

Subsystem: Methionine Metabolism